Pathway: Carbon metabolism - Rhodococcus sp. PAMC28705
KEGG pathway rhpm01200
Organism: Rhodococcus sp. PAMC28705 (Prokaryotes > Bacteria > Actinomycetota > Rhodococcus)
The steps and any description are KEGG's general ones. This genome's genes are matched to them by orthology.
Only part of this genome's gene assignments is listed here.
Class: Pathway map

Glycine cleavage system (module M00621, partly present):
Step 1: Glycine + Lipoylprotein => [Protein]-S8-aminomethyldihydrolipoyllysine + CO2. Reaction R03425.
Step 2: [Protein]-S8-aminomethyldihydrolipoyllysine + Tetrahydrofolate <=> Dihydrolipoylprotein + 5,10-Methylenetetrahydrofolate + Ammonia (R04125, EC 2.1.2.10). Catalysed by glycine cleavage system T protein (aminomethyltransferase): gcvT (E5769_16095).
Step 3: Dihydrolipoylprotein => Lipoylprotein. Dihydrolipoylprotein + NAD+ <=> Lipoylprotein + NADH + H+ (R03815, EC 1.8.1.4). Catalysed by dihydrolipoyl dehydrogenase: lpdA (E5769_00560).
Step 4: From the substrate of step 2: Glycine + Tetrahydrofolate => Ammonia + 5,10-Methylenetetrahydrofolate. Glycine + Tetrahydrofolate + NAD+ <=> 5,10-Methylenetetrahydrofolate + Ammonia + CO2 + NADH + H+ (R01221, EC 1.4.1.27). Catalysed by dihydrolipoyl dehydrogenase: lpdA; glycine cleavage system T protein (aminomethyltransferase): gcvT.

Pentose phosphate pathway, oxidative phase, glucose-6P => ribulose-5P (module M00006, partly present):
Step 1: beta-D-Glucose 6-phosphate => D-Glucono-1,5-lactone 6-phosphate. Reaction R02736 or R10907.
Step 2: D-Glucono-1,5-lactone 6-phosphate => 6-Phospho-D-gluconate. Reaction R02035.
Step 3: 6-Phospho-D-gluconate => D-Ribulose 5-phosphate. 6-Phospho-D-gluconate + NADP+ <=> D-Ribulose 5-phosphate + CO2 + NADPH + H+ (R01528, EC 1.1.1.44). Catalysed by 6-phosphogluconate dehydrogenase: gnd (E5769_03775), gndA (E5769_14235). Alternatively: 6-Phospho-D-gluconate + NAD+ <=> D-Ribulose 5-phosphate + CO2 + NADH + H+ (R10221, EC 1.1.1.343). Catalysed by 6-phosphogluconate dehydrogenase: gnd, gndA.

Further reactions:
- (R)-Methylmalonyl-CoA <=> Succinyl-CoA (R00833, EC 5.4.99.2). Catalysed by methylmalonyl-CoA mutase: scpA (E5769_13640).
- Succinate <=> Fumarate. Quinone + Succinate <=> Hydroquinone + Fumarate (R02164, EC 1.3.5.1). Catalysed by succinate dehydrogenase flavoprotein subunit: E5769_10440; succinate dehydrogenase membrane anchor subunit: E5769_10445.
- Acetoacetyl-CoA <=> Acetyl-CoA. 2 Acetyl-CoA <=> CoA + Acetoacetyl-CoA (R00238, EC 2.3.1.9). Catalysed by acetyl-CoA C-acetyltransferase: E5769_05845, E5769_18235.
- Succinate <=> Succinyl-CoA. ATP + Succinate + CoA <=> ADP + Orthophosphate + Succinyl-CoA (R00405, EC 6.2.1.5). Catalysed by succinyl-CoA synthetase alpha subunit: sucD (E5769_08685); succinyl-CoA synthetase beta subunit: sucC (E5769_08680).
- 3-Phospho-D-glyceroyl phosphate <=> D-Glyceraldehyde 3-phosphate. D-Glyceraldehyde 3-phosphate + Orthophosphate + NAD+ <=> 3-Phospho-D-glyceroyl phosphate + NADH + H+ (R01061, EC 1.2.1.12). Catalysed by glyceraldehyde 3-phosphate dehydrogenase (phosphorylating): gap (E5769_13405).
- D-Glyceraldehyde 3-phosphate + Glycerone phosphate <=> D-Fructose 1,6-bisphosphate. D-Fructose 1,6-bisphosphate <=> Glycerone phosphate + D-Glyceraldehyde 3-phosphate (R01068, EC 4.1.2.13). Catalysed by fructose-bisphosphate aldolase, class II: fbaA (E5769_01080).
- D-Fructose 1,6-bisphosphate => D-Fructose 6-phosphate. D-Fructose 1,6-bisphosphate + H2O <=> D-Fructose 6-phosphate + Orthophosphate (R00762, EC 3.1.3.11). Catalysed by fructose-1,6-bisphosphatase II: glpX (E5769_20875).
- D-Erythrose 4-phosphate + Glycerone phosphate => Sedoheptulose 1,7-bisphosphate. Sedoheptulose 1,7-bisphosphate <=> Glycerone phosphate + D-Erythrose 4-phosphate (R01829, EC 4.1.2.13). Catalysed by fructose-bisphosphate aldolase, class II: fbaA.
- D-Erythrose 4-phosphate + D-Fructose 6-phosphate <=> Sedoheptulose 7-phosphate + D-Glyceraldehyde 3-phosphate. Sedoheptulose 7-phosphate + D-Glyceraldehyde 3-phosphate <=> D-Erythrose 4-phosphate + D-Fructose 6-phosphate (R08575, EC 2.2.1.2). Catalysed by transaldolase: tal (E5769_13445).
- alpha-D-Glucose 6-phosphate <=> D-Fructose 6-phosphate (R13199, EC 5.3.1.9). Catalysed by glucose-6-phosphate isomerase: E5769_08650.
- Phosphoenolpyruvate => Pyruvate. ATP + Pyruvate <=> ADP + Phosphoenolpyruvate (R00200, EC 2.7.1.40). Catalysed by pyruvate kinase: pyk (E5769_15360).
- O-Phospho-L-serine => L-Serine. O-Phospho-L-serine + H2O <=> L-Serine + Orthophosphate (R00582, EC 3.1.3.3). Catalysed by phosphoserine phosphatase: serB (E5769_11350).
- Isocitrate => Glyoxylate. Isocitrate <=> Succinate + Glyoxylate (R00479, EC 4.1.3.1). Catalysed by isocitrate/methylisocitrate lyase: aceA (E5769_00475).
- Pyruvate => Acetyl-CoA. Pyruvate + CoA + NAD+ <=> Acetyl-CoA + CO2 + NADH + H+ (R00209, EC 1.2.1.104). Catalysed by pyruvate dehydrogenase E1 component: aceE (E5769_16320); dihydrolipoyl dehydrogenase: lpdA.
- 2-Oxoglutarate => Succinyl-CoA. 2-Oxoglutarate + CoA + NAD+ <=> Succinyl-CoA + CO2 + NADH + H+ (R08549, EC 1.2.1.105). Catalysed by dihydrolipoyl dehydrogenase: lpdA.
- alpha-D-Glucose 6-phosphate <=> beta-D-Fructose 6-phosphate (R02740, EC 5.3.1.9). Catalysed by glucose-6-phosphate isomerase: E5769_08650.

Other genes on the map:
- prpB (E5769_09255): methylisocitrate lyase [K03417; EC 4.1.3.30]
